Galactose metabolism in Bacillus sp. 1NLA3E
Subsystem of KBase model GCF_000242895.2, a genome-scale metabolic model of Bacillus sp. 1NLA3E. It holds 9 reactions and 13 genes.
The model file names no subsystems; reactions are grouped by the subsystem or pathway that their identifiers have in BiGG, VMH, KEGG or MetaCyc, so a group may be only a fragment of its pathway.

1. UDPglucose 4-epimerase (rxn00214_c0), EC 5.1.3.2
   UDP-glucose <-> UDP-galactose  (cytosol)
   Genes: B1NLA3E_RS21315

2. UTP:alpha-D-galactose-1-phosphate uridylyltransferase (rxn00355_c0), EC 2.7.7.10
   UTP + D-Galactose 1-phosphate <-> PPi + UDP-galactose  (cytosol)
   Genes: B1NLA3E_RS20340 and B1NLA3E_RS19630

3. Galactitol-1-phosphate:NAD oxidoreductase (rxn03856_c0), EC 1.1.1.-, 1.1.1.251
   NAD + Galactitol 1-phosphate <-> NADH + H+ + D-Tagatose 6-phosphate  (cytosol)
   Genes: B1NLA3E_RS19200 and B1NLA3E_RS19195

4. ATP:D-tagatose-6-phosphate 1-phosphotransferase (rxn02314_c0), EC 2.7.1.11, 2.7.1.144, 2.7.1.56
   ATP + D-Tagatose 6-phosphate <-> ADP + H+ + D-Tagatose 1,6-biphosphate  (cytosol)
   Genes: B1NLA3E_RS07260 or (B1NLA3E_RS17805 and B1NLA3E_RS22225 and B1NLA3E_RS01680 and B1NLA3E_RS07740 and B1NLA3E_RS19175)

5. a-galactosidase (stachyose) (rxn02596_c0), EC 3.2.1.22
   H2O + Stachyose -> Galactose + Melitose  (cytosol)
   Genes: B1NLA3E_RS19825

6. melibiose galactohydrolase (rxn00817_c0), EC 3.2.1.22
   H2O + Melibiose <-> D-Glucose + Galactose  (cytosol)
   Genes: B1NLA3E_RS19825

7. ATP:D-galactose 1-phosphotransferase (rxn00808_c0), EC 2.7.1.6
   ATP + Galactose <-> ADP + H+ + D-Galactose 1-phosphate  (cytosol)
   Genes: B1NLA3E_RS20855

8. Raffinose galactohydrolase (rxn00818_c0), EC 3.2.1.22
   H2O + Melitose -> Sucrose + Galactose  (cytosol)
   Genes: B1NLA3E_RS19825

9. rxn03838 (rxn03838_c0), EC 3.2.1.22
   H2O + Manninotriose -> Galactose + Melibiose  (cytosol)
   Genes: B1NLA3E_RS19825